TCA cycle II (plants and fungi) in an organism or community that the file does not name
Subsystem of MAG4 (Sahak212/metabolic_models), a genome-scale metabolic model of an organism or community that the file does not name. It holds 18 reactions and 10 genes.

- NAD + L-Malate <-> H+ + NADH + Oxaloacetate in the cytosol. (S)-malate:NAD+ oxidoreductase (EC 1.1.1.37), encoded by contig_2_687275_688189. KEGG R00342; MetaNetX MNXR101439.
- H2O + Oxaloacetate + Acetyl-CoA -> H+ + CoA + Citrate in the cytosol. acetyl-CoA:oxaloacetate C-acetyltransferase (thioester-hydrolysing) (EC 2.3.3.3, 2.3.3.16, 2.3.3.1, 4.1.3.7), encoded by contig_4_1058319_1057105. KEGG R00351; MetaNetX MNXR96920.
- Citrate <-> Isocitrate in the cytosol. citrate hydroxymutase (EC 4.2.1.3, 4.2.1.4), encoded by contig_5_6930_5185. KEGG R01324; MetaNetX MNXR95384.
- NAD + Isocitrate -> CO2 + NADH + 2-Oxoglutarate in the cytosol. Isocitrate:NAD+ oxidoreductase (decarboxylating) (EC 1.1.1.286, 1.1.1.41), encoded by contig_4_1054956_1053964 and contig_5_5177_4110. KEGG R00709; MetaNetX MNXR100782.
- Isocitrate <-> H2O + cis-Aconitate in the cytosol. isocitrate hydro-lyase (cis-aconitate-forming) (EC 4.2.1.3, 4.2.1.4), encoded by contig_5_6930_5185. KEGG R01900; MetaNetX MNXR95387.
- Citrate <-> H2O + cis-Aconitate in the cytosol. citrate hydro-lyase (cis-aconitate-forming) (EC 4.2.1.3, 4.2.1.4), encoded by contig_5_6930_5185. KEGG R01325; MetaNetX MNXR95386.
- D-threo-Isocitric acid <-> H2O + cis-Aconitate in the cytosol. isocitrate hydro-lyase (cis-aconitate-forming) (EC 4.2.1.3, 4.2.1.4), encoded by contig_5_6930_5185.
- D-erythro-Isocitric acid <-> H2O + cis-Aconitate in the cytosol. isocitrate hydro-lyase (cis-aconitate-forming) (EC 4.2.1.3, 4.2.1.4), encoded by contig_5_6930_5185.
- Citrate <-> D-threo-Isocitric acid in the cytosol. citrate hydroxymutase (EC 4.2.1.3, 4.2.1.4), encoded by contig_5_6930_5185.
- Citrate <-> D-erythro-Isocitric acid in the cytosol. citrate hydroxymutase (EC 4.2.1.3, 4.2.1.4), encoded by contig_5_6930_5185.
- L-Malate <-> H2O + Fumarate in the cytosol. (S)-malate hydro-lyase (fumarate-forming) (EC 4.2.1.2), no gene assigned. KEGG R01082; MetaNetX MNXR99705.
- Fumarate + Menaquinol 8 -> Succinate + Menaquinone 8 in the cytosol. fumarate reductase (EC 1.3.5.1), encoded by (contig_2_332101_333807 or contig_4_202055_200385) and contig_3_155249_153459.
- ATP + CoA + Succinate <-> Phosphate + ADP + Succinyl-CoA in the cytosol. Succinate:CoA ligase (ADP-forming) (EC 6.2.1.5), encoded by contig_2_681426_682286 and contig_2_680254_681354. KEGG R00405; MetaNetX MNXR104635.
- Succinate + Ubiquinone-8 -> Fumarate + Ubiquinol-8 in the cytosol. fumarate reductase complex (i.e. FRD, involved in anaerobic respiration, repressed in aerobic respiration) (EC 1.3.5.1), encoded by contig_2_332101_333807 or contig_4_202055_200385.
- Fumarate + 2-Demethylmenaquinol 8 -> Succinate + 2-Demethylmenaquinone 8 in the cytosol. fumarate reductase (EC 1.3.5.1), encoded by (contig_2_332101_333807 or contig_4_202055_200385) and contig_3_155249_153459.
- Succinate + Ubiquinone-6 -> Fumarate + Ubiquinol-6 in the cytosol. Succinic dehydrogenase (EC 1.3.5.1), encoded by contig_2_332101_333807 or contig_4_202055_200385.
- Fumarate [cytosol] + mql7 [extracellular space] <-> Succinate [cytosol] + Menaquinone 7 [extracellular space]. succinate dehydrogenase (menaquinol 7:0 proton) (EC 1.3.5.1), encoded by (contig_2_332101_333807 or contig_4_202055_200385) and contig_3_155249_153459.
- Fumarate [cytosol] + methymenaquinol 7 [extracellular space] -> Succinate [cytosol] + methylmenaquinone 7 [extracellular space]. succinate dehydrogenase (methylmenaquinol 7: 0proton) (EC 1.3.5.1), encoded by (contig_2_332101_333807 or contig_4_202055_200385) and contig_3_155249_153459.